A KEGG organism pathway
Organism: Halobacterium salinarum R1 (Prokaryotes > Archaea > Methanobacteriota > Halobacterium)
Genes are placed on KEGG's reference pathway by orthology. The organism may not use every step.

Reactions
  L-Tyrosine <=> 3-(4-Hydroxyphenyl)pyruvate. L-Tyrosine + 2-Oxoglutarate <=> 3-(4-Hydroxyphenyl)pyruvate + L-Glutamate (R00734, EC 2.6.1.1, 2.6.1.9). Catalysed by aspartate aminotransferase: aspC1 (OE_1755F), aspC2 (OE_1944R); histidinol-phosphate aminotransferase: hisC (OE_2507R).
  Prephenate => 3-(4-Hydroxyphenyl)pyruvate. Prephenate + NAD+ <=> 3-(4-Hydroxyphenyl)pyruvate + CO2 + NADH + H+ (R01728, EC 1.3.1.12). Catalysed by prephenate dehydrogenase: tyrA (OE_2770F).

Name of this pathway: Novobiocin biosynthesis - Halobacterium salinarum R1
KEGG pathway hsl00401
Class: Metabolism > Biosynthesis of other secondary metabolites
